One subsystem of SGB_021 (petemeng/metagenomics-best-practices), a genome-scale metabolic model of an organism or community that the file does not name: 3 reactions and 1 gene.

1. S-Adenosylmethioninamine:putrescine 3-aminopropyltransferase, EC 2.5.1.16
   Putrescine + S-Adenosylmethioninamine ⇌ H+ + 5-Methylthioadenosine + Spermidine  (cytosol)
   Genes: SGB_021__k141_41845_7

2. S-adenosylmethioninamine:spermidine 3-aminopropyltransferase, EC 2.5.1.16
   S-Adenosylmethioninamine + Spermidine ⇌ H+ + 5-Methylthioadenosine + Spermine  (cytosol)

3. S-adenosylmethioninamine:cadaverine 3-aminopropyltransferase, EC 2.5.1.16
   Cadaverine + S-Adenosylmethioninamine ⇌ H+ + 5-Methylthioadenosine + Aminopropylcadaverine  (cytosol)
   Genes: SGB_021__k141_41845_7

Subsystem: spermidine biosynthesis I